Phospholipid Metabolism in Salmonella enterica subsp. enterica serovar Typhimurium str. LT2
Subsystem of Salmonella_FBA (paus-5/FBA_with_cobra), a genome-scale metabolic model of Salmonella enterica subsp. enterica serovar Typhimurium str. LT2. It holds 6 reactions.
The model file names no subsystems; reactions are grouped by the subsystem or pathway that their identifiers have in BiGG, VMH, KEGG or MetaCyc, so a group may be only a fragment of its pathway.

- 14 phosphatidylethanolamine-ditetradecanoyl-n-C140 + 76 phosphatidylethanolamine-dihexadecanoyl-n-C160 + 4 phosphatidylethanolamine-dihexadec-9enoyl-n-C161 + 2 phosphatidylethanolamine-dioctadecanoyl-n-C180 + 3 phosphatidylethanolamine-dioctadec-11-enoyl-n-C181 ⇌ 2 Membrane phosphatidylethanolamine mixture in the periplasm. membrane phosphatidylethanolamine composition based on http://www.biomedcentral.com/1752-0509/3/38, no gene assigned.
- 14 Phosphatidylglycerol-ditetradecanoyl-n-C140 + 76 Phosphatidylglycerol-dihexadecanoyl-n-C160 + 4 Phosphatidylglycerol-dihexadec-9-enoyl-n-C161 + 2 Phosphatidylglycerol-dioctadecanoyl-n-C180 + 3 Phosphatidylglycerol-dioctadec-11-enoyl-n-C181 ⇌ 2 Membrane phosphatidylglycerol mixture in the periplasm. membrane phosphatidylglycerol composition based on http://www.biomedcentral.com/1752-0509/3/38, no gene assigned.
- 14 cardiolipin-tetratetradecanoyl-n-C140 + 76 cardiolipin-tetrahexadecanoyl-n-C160 + 4 cardiolipin-tetrahexadec-9-enoyl-n-C161 + 2 cardiolipin-tetraoctadecanoyl-n-C180 + 3 cardiolipin-tetraoctadec-11-enoyl-n-C181 ⇌ 2 Membrane cardiolipin mixture in the periplasm. membrane cardiolipin composition based on http://www.biomedcentral.com/1752-0509/3/38, no gene assigned.
- 14 1-2-ditetradecanoyl-sn-glycerol-3-phosphate + 76 1-2-dihexadecanoyl-sn-glycerol-3-phosphate + 4 1-2-dihexadec-9-enoyl-sn-glycerol-3-phosphate + 2 1-2-dioctadecanoyl-sn-glycerol-3-phosphate + 3 1-2-dioctadec-11-enoyl-sn-glycerol-3-phosphate ⇌ 2 Membrane phosphatidate mixture in the periplasm. membrane phosphatidate composition based on http://www.biomedcentral.com/1752-0509/3/38, no gene assigned.
- 14 phosphatidylserine-ditetradecanoyl-n-C140 [cytoplasm] + 76 phosphatidylserine-dihexadecanoyl-n-C160 [cytoplasm] + 4 phosphatidylserine-dihexadec-9-enoyl-n-C161 [cytoplasm] + 2 phosphatidylserine-dioctadecanoyl-n-C180 [cytoplasm] + 3 phosphatidylserine-dioctadec-11-enoyl-n-C181 [cytoplasm] ⇌ 2 Membrane phosphatidylserine mixture [periplasm]. membrane phosphatidylserine composition based on http://www.biomedcentral.com/1752-0509/3/38, no gene assigned.
- 14 1-2-Diacyl-sn-glycerol-ditetradecanoyl-n-C140 + 76 1-2-Diacyl-sn-glycerol-dihexadecanoyl-n-C160 + 4 1-2-Diacyl-sn-glycerol-dihexadec-9-enoyl-n-C161 + 2 1-2-Diacyl-sn-glycerol-dioctadecanoyl-n-C180 + 3 1-2-Diacyl-sn-glycerol-dioctadec-11-enoyl-n-C181 ⇌ 2 Membrane 1,2-diacylglycerol mixture in the periplasm. membrane 1-2-diacylglycerol composition based on http://www.biomedcentral.com/1752-0509/3/38, no gene assigned.